One subsystem of Staphylococcus_aureus_subsp._aureus_Mu50_SEED_model (yw595/SEED), a genome-scale metabolic model of Staphylococcus aureus subsp. aureus Mu50: 10 reactions and 13 genes.
The model file names no subsystems; reactions are grouped by the subsystem or pathway that their identifiers have in BiGG, VMH, KEGG or MetaCyc, so a group may be only a fragment of its pathway.

- 2 H2O + NAD + 1-Pyrroline-5-carboxylate <=> NADH + L-Glutamate + H+ in the cytosol. L-1-Pyrroline-5-carboxylate:NAD+ oxidoreductase (EC 1.5.1.12), encoded by peg.2554.
- ATP + NH3 + L-Glutamate => ADP + Phosphate + L-Glutamine + H+ in the cytosol. L-Glutamate:ammonia ligase (ADP-forming) (EC 6.3.1.2), encoded by peg.1310.
- L-Glutamine + D-fructose-6-phosphate <=> L-Glutamate + D-Glucosamine phosphate in the cytosol. L-Glutamine:D-fructose-6-phosphate aminotransferase (hexose (EC 2.6.1.16), encoded by peg.2154.
- H2O + NAD + L-Glutamate <=> NADH + NH3 + 2-Oxoglutarate + H+ in the cytosol. L-Glutamate:NAD+ oxidoreductase (deaminating) (EC 1.4.1.2), encoded by peg.958.
- 2-Oxoglutarate + L-Aspartate <=> L-Glutamate + Oxaloacetate in the cytosol. L-Aspartate:2-oxoglutarate aminotransferase (EC 2.6.1.1), encoded by (peg.1936) or (peg.108).
- NADP + 2 L-Glutamate <=> NADPH + 2-Oxoglutarate + L-Glutamine + H+ in the cytosol. L-Glutamate:NADP+ oxidoreductase (transaminating) (EC 1.4.1.13), encoded by peg.472 and peg.473.
- H2O + NAD + L-Alanine <=> NADH + NH3 + Pyruvate + H+ in the cytosol. L-Alanine:NAD+ oxidoreductase (deaminating) (EC 1.4.1.1), encoded by (peg.1709) or (peg.1439).
- H2O + L-Asparagine => NH3 + L-Aspartate in the cytosol. L-Asparagine amidohydrolase (EC 3.5.1.38), encoded by peg.1479.
- ATP + L-Aspartate + Citrulline <=> PPi + AMP + L-Argininosuccinate in the cytosol. L-Citrulline:L-aspartate ligase (AMP-forming) (EC 6.3.4.5), encoded by peg.961.
- L-Argininosuccinate <=> L-Arginine + Fumarate in the cytosol. N-(L-Argininosuccinate) arginie-lyase (EC 4.3.2.1), encoded by peg.960.

Genes: peg.960, peg.2554, peg.1310, peg.1709, peg.1439, peg.958, peg.2154, peg.1936, peg.108, peg.961, peg.1479, peg.472, peg.473

Subsystem: Alanine, aspartate and glutamate metabolism